Pathway: Biosynthesis of cofactors - Kangiella aquimarina (part 2 of 2)
KEGG pathway kam01240
Organism: Kangiella aquimarina (Prokaryotes > Bacteria > other Gammaproteobacteria > Kangiella)
Genes are placed on KEGG's reference pathway by orthology. The organism may not use every step.
Only part of this genome's gene assignments is listed here.

Pimeloyl-ACP biosynthesis, BioC-BioH pathway, malonyl-ACP => pimeloyl-ACP (module M00572, partly present)
2. Malonyl-[acp] methyl ester => 3-Ketoglutaryl-[acp] methyl ester. Malonyl-[acp] methyl ester + Malonyl-[acyl-carrier protein] <=> 3-Ketoglutaryl-[acp] methyl ester + CO2 + Acyl-carrier protein (R10115, EC 2.3.1.179, 2.3.1.41). Catalysed by 3-oxoacyl-[acyl-carrier-protein] synthase I: SR900_02080, fabB (SR900_04415); 3-oxoacyl-[acyl-carrier-protein] synthase II: SR900_02065, fabF (SR900_08605).
3. 3-Ketoglutaryl-[acp] methyl ester => 3-Hydroxyglutaryl-[acp] methyl ester. 3-Ketoglutaryl-[acp] methyl ester + NADPH + H+ <=> 3-Hydroxyglutaryl-[acp] methyl ester + NADP+ (R10116, EC 1.1.1.100). Catalysed by 3-oxoacyl-[acyl-carrier protein] reductase: SR900_00145, fabG (SR900_02070), fabG (SR900_08615).
4. 3-Hydroxyglutaryl-[acp] methyl ester => Enoylglutaryl-[acp] methyl ester. 3-Hydroxyglutaryl-[acp] methyl ester <=> Enoylglutaryl-[acp] methyl ester + H2O (R10117, EC 4.2.1.59). Catalysed by 3-hydroxyacyl-[acyl-carrier-protein] dehydratase: fabZ (SR900_05365).
5. Enoylglutaryl-[acp] methyl ester => Glutaryl-[acp] methyl ester. Reaction R10118.
6. Glutaryl-[acp] methyl ester => 3-Ketopimeloyl-[acp] methyl ester. Glutaryl-[acp] methyl ester + Malonyl-[acyl-carrier protein] <=> 3-Ketopimeloyl-[acp] methyl ester + CO2 + Acyl-carrier protein (R10119, EC 2.3.1.179, 2.3.1.41). Catalysed by 3-oxoacyl-[acyl-carrier-protein] synthase I: SR900_02080, fabB; 3-oxoacyl-[acyl-carrier-protein] synthase II: SR900_02065, fabF.
7. 3-Ketopimeloyl-[acp] methyl ester => 3-Hydroxypimeloyl-[acp] methyl ester. 3-Ketopimeloyl-[acp] methyl ester + NADPH + H+ <=> 3-Hydroxypimeloyl-[acp] methyl ester + NADP+ (R10120, EC 1.1.1.100). Catalysed by 3-oxoacyl-[acyl-carrier protein] reductase: SR900_00145, fabG.
8. 3-Hydroxypimeloyl-[acp] methyl ester => Enoylpimeloyl-[acp] methyl ester. 3-Hydroxypimeloyl-[acp] methyl ester <=> Enoylpimeloyl-[acp] methyl ester + H2O (R10121, EC 4.2.1.59). Catalysed by 3-hydroxyacyl-[acyl-carrier-protein] dehydratase: fabZ.
9. Enoylpimeloyl-[acp] methyl ester => Pimeloyl-[acyl-carrier protein] methyl ester. Reaction R10122.
10. Pimeloyl-[acyl-carrier protein] methyl ester => Pimeloyl-[acyl-carrier protein]. Pimeloyl-[acyl-carrier protein] methyl ester + H2O <=> Pimeloyl-[acyl-carrier protein] + Methanol (R09725, EC 3.1.1.85). Catalysed by pimeloyl-[acyl-carrier protein] methyl ester esterase: bioH (SR900_04255).

Ubiquinone biosynthesis, O2-independent, prokaryotes, chorismate (+ polyprenyl-PP) => ubiquinol (module M00989, partly present)
1. Chorismate <=> 4-Hydroxybenzoate. Reaction R01302 (SR900_01370), as in step 1 of module M00117.
2. 4-Hydroxybenzoate + all-trans-Polyprenyl diphosphate => 4-Hydroxy-3-polyprenylbenzoate. Reaction R05000 (ubiA), as in step 2 of module M00117.
3. 4-Hydroxy-3-polyprenylbenzoate => 2-Polyprenylphenol. Reaction R04985 (ubiD, SR900_11610), as in step 3 of module M00117.
4. 2-Polyprenylphenol => 2-Polyprenyl-6-hydroxyphenol. 2-Polyprenylphenol + Prephenate + Acceptor <=> 2-Polyprenyl-6-hydroxyphenol + Phenylpyruvate + CO2 + Reduced acceptor (R13439, EC 1.97.1.15). Catalysed by 2-(all-trans-polyprenyl)phenol 6-hydroxylase (prephenate) UbiU: SR900_09935; 2-(all-trans-polyprenyl)phenol 6-hydroxylase (prephenate) UbiV: SR900_09940.
5. 2-Polyprenyl-6-hydroxyphenol => 2-Polyprenyl-6-methoxyphenol. Reaction R08769 (ubiG), as in step 5 of module M00117.
6. 2-Polyprenyl-6-methoxyphenol => 2-Methoxy-6-all-trans-polyprenyl-1,4-benzoquinol. 2-Polyprenyl-6-methoxyphenol + Prephenate + Acceptor <=> 2-Methoxy-6-all-trans-polyprenyl-1,4-benzoquinol + Phenylpyruvate + CO2 + Reduced acceptor (R13440, EC 1.97.1.15). Catalysed by 2-(all-trans-polyprenyl)phenol 6-hydroxylase (prephenate) UbiU: SR900_09935; 2-(all-trans-polyprenyl)phenol 6-hydroxylase (prephenate) UbiV: SR900_09940.
7. 2-Methoxy-6-all-trans-polyprenyl-1,4-benzoquinol => 5-Methoxy-2-methyl-3-(all-trans-polyprenyl)benzene-1,4-diol. Reaction R09737 (ubiE), as in step 7 of module M00117.
8. 5-Methoxy-2-methyl-3-(all-trans-polyprenyl)benzene-1,4-diol => 3-Demethylubiquinol. 5-Methoxy-2-methyl-3-(all-trans-polyprenyl)benzene-1,4-diol + Prephenate + Acceptor <=> 3-Demethylubiquinol + Phenylpyruvate + CO2 + Reduced acceptor (R13441, EC 1.97.1.15). Catalysed by 2-(all-trans-polyprenyl)phenol 6-hydroxylase (prephenate) UbiU: SR900_09935; 2-(all-trans-polyprenyl)phenol 6-hydroxylase (prephenate) UbiV: SR900_09940.
9. 3-Demethylubiquinol => Ubiquinol. Reaction R12657 (ubiG), as in step 9 of module M00117.

NAD biosynthesis, tryptophan => quinolinate => NAD (module M00912, partly present)
1. L-Tryptophan => L-Formylkynurenine. L-Tryptophan + Oxygen <=> L-Formylkynurenine (R00678, EC 1.13.11.11). Catalysed by tryptophan 2,3-dioxygenase: SR900_06975.
2. L-Formylkynurenine => L-Kynurenine. Reaction R01959.
3. L-Kynurenine => 3-Hydroxy-L-kynurenine. L-Kynurenine + Oxygen + NADPH + H+ <=> 3-Hydroxy-L-kynurenine + NADP+ + H2O (R01960, EC 1.14.13.9). Catalysed by kynurenine 3-monooxygenase: SR900_00200.
4. 3-Hydroxy-L-kynurenine => 3-Hydroxyanthranilate. 3-Hydroxy-L-kynurenine + H2O <=> 3-Hydroxyanthranilate + L-Alanine (R02668, EC 3.7.1.3). Catalysed by kynureninase: kynU (SR900_00195).
5. 3-Hydroxyanthranilate => 2-Amino-3-carboxymuconate semialdehyde. 3-Hydroxyanthranilate + Oxygen <=> 2-Amino-3-carboxymuconate semialdehyde (R02665, EC 1.13.11.6). Catalysed by 3-hydroxyanthranilate 3,4-dioxygenase: SR900_00180.
6. 2-Amino-3-carboxymuconate semialdehyde => Quinolinate. Quinolinate + H2O <=> 2-Amino-3-carboxymuconate semialdehyde (R04293). Non-enzymatic.
7. Quinolinate => Nicotinate D-ribonucleotide. Reaction R03348 (nadC), as in step 3 of module M00115.
8. Nicotinate D-ribonucleotide => Deamino-NAD+. Reaction R03005 (nadD), as in step 4 of module M00115.
9. Deamino-NAD+ => NAD+. Reaction R00257 (SR900_09160), as in step 5 of module M00115.

De novo pyrimidine biosynthesis, glutamine (+ PRPP) => UMP (module M00051, partly present)
1. L-Glutamine => Carbamoyl phosphate. 2 ATP + L-Glutamine + HCO3- + H2O <=> 2 ADP + Orthophosphate + L-Glutamate + Carbamoyl phosphate (R00575, EC 6.3.5.5). Catalysed by carbamoyl-phosphate synthase large subunit: carB (SR900_03020); carbamoyl-phosphate synthase small subunit: carA (SR900_03015).
2. Carbamoyl phosphate => N-Carbamoyl-L-aspartate. Carbamoyl phosphate + L-Aspartate <=> Orthophosphate + N-Carbamoyl-L-aspartate (R01397, EC 2.1.3.2). Catalysed by aspartate carbamoyltransferase catalytic subunit: SR900_00130, SR900_04595.
3. N-Carbamoyl-L-aspartate => (S)-Dihydroorotate. (S)-Dihydroorotate + H2O <=> N-Carbamoyl-L-aspartate (R01993, EC 3.5.2.3). Catalysed by dihydroorotase: pyrC (SR900_06100).
4. (S)-Dihydroorotate => Orotate. (S)-Dihydroorotate + Quinone <=> Orotate + Hydroquinone (R01868, EC 1.3.5.2). Catalysed by dihydroorotate dehydrogenase: SR900_10660.
5. Orotate + 5-Phospho-alpha-D-ribose 1-diphosphate => Orotidine 5'-phosphate. Orotidine 5'-phosphate + Diphosphate <=> Orotate + 5-Phospho-alpha-D-ribose 1-diphosphate (R01870, EC 2.4.2.10). Catalysed by orotate phosphoribosyltransferase: pyrE (SR900_03865).
6. Orotidine 5'-phosphate => UMP. Orotidine 5'-phosphate <=> UMP + CO2 (R00965, EC 4.1.1.23). Catalysed by orotidine-5'-phosphate decarboxylase: pyrF (SR900_10160).

Pyridoxal phosphate biosynthesis, erythrose-4P => pyridoxal-P (module M00124, partly present)
1. D-Erythrose 4-phosphate <=> 4-Phospho-D-erythronate. Reaction R01825.
2. 4-Phospho-D-erythronate <=> 2-Oxo-3-hydroxy-4-phosphobutanoate. 4-Phospho-D-erythronate + NAD+ <=> 2-Oxo-3-hydroxy-4-phosphobutanoate + NADH + H+ (R04210, EC 1.1.1.290). Catalysed by erythronate-4-phosphate dehydrogenase: SR900_06425.
3. 2-Oxo-3-hydroxy-4-phosphobutanoate <=> O-Phospho-4-hydroxy-L-threonine. O-Phospho-4-hydroxy-L-threonine + 2-Oxoglutarate <=> 2-Oxo-3-hydroxy-4-phosphobutanoate + L-Glutamate (R05085, EC 2.6.1.52). Catalysed by phosphoserine aminotransferase: serC (SR900_10205).
4. O-Phospho-4-hydroxy-L-threonine => 2-Amino-3-oxo-4-phosphonooxybutyrate. O-Phospho-4-hydroxy-L-threonine + NAD+ <=> 2-Amino-3-oxo-4-phosphonooxybutyrate + NADH + H+ (R05681, EC 1.1.1.262). Catalysed by 4-hydroxythreonine-4-phosphate dehydrogenase: pdxA (SR900_03880).
5. 2-Amino-3-oxo-4-phosphonooxybutyrate => 3-Amino-2-oxopropyl phosphate. 2-Amino-3-oxo-4-phosphonooxybutyrate <=> 3-Amino-2-oxopropyl phosphate + CO2 (R07406, EC 1.1.1.262). Catalysed by 4-hydroxythreonine-4-phosphate dehydrogenase: pdxA.
6. 3-Amino-2-oxopropyl phosphate => Pyridoxine phosphate. 3-Amino-2-oxopropyl phosphate + 1-Deoxy-D-xylulose 5-phosphate <=> Pyridoxine phosphate + Orthophosphate + 2 H2O (R05838, EC 2.6.99.2). Catalysed by pyridoxine 5-phosphate synthase: pdxJ (SR900_10850).
7. Pyridoxine phosphate => Pyridoxal phosphate. Pyridoxine phosphate + Oxygen <=> Hydrogen peroxide + Pyridoxal phosphate (R00278, EC 1.4.3.5). Catalysed by pyridoxamine 5'-phosphate oxidase: pdxH (SR900_06440).

Thiamine biosynthesis, prokaryotes, AIR (+ DXP/tyrosine) => TMP/TPP (module M00127, partly present)
1. Sulfur-carrier protein => Adenylyl-[sulfur-carrier protein]. Reaction R07459.
2. Adenylyl-[sulfur-carrier protein] => Thiocarboxy-[sulfur-carrier protein]. Reaction R07461.
3. New starting compound: L-Tyrosine => Iminoglycine. Reaction R10246.
4. 1-Deoxy-D-xylulose 5-phosphate + Iminoglycine + Thiocarboxy-[sulfur-carrier protein] => 2-[(2R,5Z)-2-Carboxy-4-methylthiazol-5(2H)-ylidene]ethyl phosphate. 1-Deoxy-D-xylulose 5-phosphate + Iminoglycine + Thiocarboxy-[sulfur-carrier protein] <=> 2-[(2R,5Z)-2-Carboxy-4-methylthiazol-5(2H)-ylidene]ethyl phosphate + Sulfur-carrier protein + 2 H2O (R10247, EC 2.8.1.10). Catalysed by thiazole synthase: SR900_01440.
5. 2-[(2R,5Z)-2-Carboxy-4-methylthiazol-5(2H)-ylidene]ethyl phosphate => 2-(2-Carboxy-4-methylthiazol-5-yl)ethyl phosphate. Reaction R09977.
6. New starting compound: Aminoimidazole ribotide => 4-Amino-2-methyl-5-(phosphooxymethyl)pyrimidine. Aminoimidazole ribotide + S-Adenosyl-L-methionine <=> 4-Amino-2-methyl-5-(phosphooxymethyl)pyrimidine + 5'-Deoxyadenosine + L-Methionine + Formate + CO (R03472, EC 4.1.99.17). Catalysed by phosphomethylpyrimidine synthase: thiC (SR900_01455).
7. 4-Amino-2-methyl-5-(phosphooxymethyl)pyrimidine => 4-Amino-5-hydroxymethyl-2-methylpyrimidine diphosphate. ATP + 4-Amino-2-methyl-5-(phosphooxymethyl)pyrimidine <=> ADP + 4-Amino-5-hydroxymethyl-2-methylpyrimidine diphosphate (R04509, EC 2.7.4.7). Catalysed by hydroxymethylpyrimidine kinase / phosphomethylpyrimidine kinase / thiamine-phosphate diphosphorylase: thiE (SR900_01435).
8. 4-Amino-5-hydroxymethyl-2-methylpyrimidine diphosphate + 2-(2-Carboxy-4-methylthiazol-5-yl)ethyl phosphate => Thiamin monophosphate. 4-Amino-5-hydroxymethyl-2-methylpyrimidine diphosphate + 2-(2-Carboxy-4-methylthiazol-5-yl)ethyl phosphate <=> Thiamin monophosphate + Diphosphate + CO2 (R10712, EC 2.5.1.3). Catalysed by hydroxymethylpyrimidine kinase / phosphomethylpyrimidine kinase / thiamine-phosphate diphosphorylase: thiE.
9. Thiamin monophosphate => Thiamin diphosphate. ATP + Thiamin monophosphate <=> ADP + Thiamin diphosphate (R00617, EC 2.7.4.16). Catalysed by thiamine-monophosphate kinase: thiL (SR900_12205).

C1-unit interconversion, prokaryotes (module M00140, partly present)
1. Tetrahydrofolate => 5,10-Methylenetetrahydrofolate. 5,10-Methylenetetrahydrofolate + Glycine + H2O <=> Tetrahydrofolate + L-Serine (R00945, EC 2.1.2.1). Catalysed by glycine hydroxymethyltransferase: glyA (SR900_12245).
2. 5,10-Methylenetetrahydrofolate <=> 5,10-Methenyltetrahydrofolate. 5,10-Methylenetetrahydrofolate + NADP+ <=> 5,10-Methenyltetrahydrofolate + NADPH (R01220, EC 1.5.1.5). Catalysed by methylenetetrahydrofolate dehydrogenase (NADP+) / methenyltetrahydrofolate cyclohydrolase: folD (SR900_05060).
3. 5,10-Methenyltetrahydrofolate <=> 10-Formyltetrahydrofolate. 5,10-Methenyltetrahydrofolate + H2O <=> 10-Formyltetrahydrofolate + H+ (R01655, EC 3.5.4.9). Catalysed by methylenetetrahydrofolate dehydrogenase (NADP+) / methenyltetrahydrofolate cyclohydrolase: folD.
4. 10-Formyltetrahydrofolate => Tetrahydrofolate. Reaction R00943.

Further reactions
  1,4-Dihydroxy-2-naphthoate + all-trans-Polyprenyl diphosphate => Demethylmenaquinol. all-trans-Polyprenyl diphosphate + 1,4-Dihydroxy-2-naphthoate <=> Demethylmenaquinol + Diphosphate + CO2 (R10757, EC 2.5.1.74). Catalysed by 1,4-dihydroxy-2-naphthoate polyprenyltransferase: SR900_05875.
  Demethylmenaquinol => Menaquinol. Demethylmenaquinol + S-Adenosyl-L-methionine <=> Menaquinol + S-Adenosyl-L-homocysteine (R09736, EC 2.1.1.163). Catalysed by demethylmenaquinone methyltransferase / 2-methoxy-6-polyprenyl-1,4-benzoquinol methylase: ubiE.
  Cob(II)yrinate a,c diamide => Adenosyl cobyrinate a,c diamide. 2 ATP + 2 Cob(II)yrinate a,c diamide + [Reduced NADPH---hemoprotein reductase] <=> 2 Triphosphate + 2 Adenosyl cobyrinate a,c diamide + [Oxidized NADPH---hemoprotein reductase] (R12184, EC 2.5.1.17). Catalysed by cob(I)alamin adenosyltransferase: SR900_09465.
  Coproporphyrin III => Fe-coproporphyrin III. Fe-coproporphyrin III + 2 H+ <=> Coproporphyrin III + Fe2+ (R11329, EC 4.99.1.9). Catalysed by protoporphyrin/coproporphyrin ferrochelatase: hemH.
  Glycine => Iminoglycine. Glycine + Oxygen <=> Iminoglycine + Hydrogen peroxide (R07463, EC 1.4.3.19). Catalysed by glycine oxidase: thiO (SR900_01450).
  3-Methyl-2-oxobutanoic acid => 2-Dehydropantoate. 5,10-Methylenetetrahydrofolate + 3-Methyl-2-oxobutanoic acid + H2O <=> Tetrahydrofolate + 2-Dehydropantoate (R01226, EC 2.1.2.11). Catalysed by 3-methyl-2-oxobutanoate hydroxymethyltransferase: panB (SR900_00325).
  Thiamin monophosphate => Thiamine. Thiamin monophosphate + H2O <=> Thiamine + Orthophosphate (R02135, EC 3.1.3.1). Catalysed by alkaline phosphatase: SR900_09430, SR900_09435.
  (R)-Pantoate + beta-Alanine => Pantothenate. ATP + (R)-Pantoate + beta-Alanine <=> AMP + Diphosphate + Pantothenate (R02473, EC 6.3.2.1). Catalysed by pantoate--beta-alanine ligase: panC (SR900_00330).
  8-Amino-7-(carboxyamino)nonanoate => Dethiobiotin. 8-Amino-7-(carboxyamino)nonanoate + ATP <=> Dethiobiotin + ADP + Orthophosphate (R12934, EC 6.3.3.3). Catalysed by dethiobiotin synthetase: bioD.
  Chorismate => 4-Amino-4-deoxychorismate. Chorismate + L-Glutamine <=> 4-Amino-4-deoxychorismate + L-Glutamate (R01716, EC 2.6.1.85). Catalysed by para-aminobenzoate synthetase component II: SR900_01325; para-aminobenzoate synthetase component I: pabB (SR900_06585).
  4-Amino-4-deoxychorismate => 4-Aminobenzoate. 4-Amino-4-deoxychorismate <=> 4-Aminobenzoate + Pyruvate (R05553, EC 4.1.3.38). Catalysed by 4-amino-4-deoxychorismate lyase: pabC (SR900_08600).
  Phylloquinone => Phylloquinol. Phylloquinone + NADH + H+ <=> Phylloquinol + NAD+ (R03816, EC 1.6.5.2). Catalysed by NAD(P)H dehydrogenase (quinone): SR900_06060, wrbA (SR900_09630).
  Heme => Heme O. Heme + H2O + trans,trans-Farnesyl diphosphate <=> Heme O + Diphosphate (R07411, EC 2.5.1.141). Catalysed by heme o synthase: cyoE (SR900_03295).
  Heme O => Heme A. Heme O + H2O + 2 Acceptor <=> Heme A + 2 Reduced acceptor (R07412, EC 1.17.99.9). Catalysed by heme a synthase: SR900_03290.
  GTP => 7,8-Dihydroneopterin 3'-triphosphate. GTP + H2O <=> 7,8-Dihydroneopterin 3'-triphosphate + Formate (R00424, EC 3.5.4.16). Catalysed by GTP cyclohydrolase IA: folE.
  4-Methyl-5-(2-phosphooxyethyl)thiazole + 4-Amino-5-hydroxymethyl-2-methylpyrimidine diphosphate => Thiamin monophosphate. 4-Amino-5-hydroxymethyl-2-methylpyrimidine diphosphate + 4-Methyl-5-(2-phosphooxyethyl)thiazole <=> Diphosphate + Thiamin monophosphate (R03223, EC 2.5.1.3). Catalysed by hydroxymethylpyrimidine kinase / phosphomethylpyrimidine kinase / thiamine-phosphate diphosphorylase: thiE.
  Menaquinone => Menaquinol. Menaquinone + H+ + NADH <=> Menaquinol + NAD+ (R02964, EC 1.6.5.2). Catalysed by NAD(P)H dehydrogenase (quinone): SR900_06060, wrbA.
  NAD+ => NADP+. ATP + NAD+ <=> ADP + NADP+ (R00104, EC 2.7.1.23). Catalysed by NAD+ kinase: nadK (SR900_02950).
  Dihydrofolate <=> Folate. Dihydrofolate + NAD+ <=> Folate + NADH + H+ (R02235, EC 1.5.1.3). Catalysed by dihydrofolate reductase: folA.
  Folate => Tetrahydrofolate. Tetrahydrofolate + 2 NAD+ <=> Folate + 2 NADH + 2 H+ (R00937, EC 1.5.1.3). Catalysed by dihydrofolate reductase: folA.
  Tetrahydrofolate <=> THF-L-glutamate. ATP + Tetrahydrofolate + L-Glutamate <=> ADP + Orthophosphate + THF-L-glutamate (R00942, EC 6.3.2.17). Catalysed by dihydrofolate synthase / folylpolyglutamate synthase: folC.
  Folate => Tetrahydrofolate. Tetrahydrofolate + 2 NADP+ <=> Folate + 2 NADPH + 2 H+ (R00940, EC 1.5.1.3). Catalysed by dihydrofolate reductase: folA.
  Dihydrofolate <=> Folate. Dihydrofolate + NADP+ <=> Folate + NADPH + H+ (R02236, EC 1.5.1.3). Catalysed by dihydrofolate reductase: folA.
  4-Amino-5-hydroxymethyl-2-methylpyrimidine => 4-Amino-2-methyl-5-(phosphooxymethyl)pyrimidine. ATP + 4-Amino-5-hydroxymethyl-2-methylpyrimidine <=> ADP + 4-Amino-2-methyl-5-(phosphooxymethyl)pyrimidine (R03471, EC 2.7.1.49). Catalysed by hydroxymethylpyrimidine kinase / phosphomethylpyrimidine kinase / thiamine-phosphate diphosphorylase: thiE.
  Enzyme N6-(dihydrolipoyl)lysine <=> Enzyme N6-(lipoyl)lysine. Enzyme N6-(dihydrolipoyl)lysine + NAD+ <=> Enzyme N6-(lipoyl)lysine + NADH + H+ (R07618, EC 1.8.1.4). Catalysed by dihydrolipoyl dehydrogenase: lpdA (SR900_11060).
  L-Methionine => S-Adenosyl-L-methionine. Orthophosphate + Diphosphate + S-Adenosyl-L-methionine <=> ATP + L-Methionine + H2O (R00177, EC 2.5.1.6). Catalysed by S-adenosylmethionine synthetase: metK (SR900_00885).
  Cob(I)alamin => Cobamide coenzyme. ATP + Cob(I)alamin <=> Triphosphate + Cobamide coenzyme (R01492, EC 2.5.1.17). Catalysed by cob(I)alamin adenosyltransferase: SR900_09465.
  3-(4-Hydroxyphenyl)pyruvate => Homogentisate. 3-(4-Hydroxyphenyl)pyruvate + Oxygen <=> Homogentisate + CO2 (R02521, EC 1.13.11.27). Catalysed by 4-hydroxyphenylpyruvate dioxygenase: hppD (SR900_07115), hppD (SR900_08445).
  L-Cysteine => [Enzyme]-S-sulfanylcysteine. [Enzyme]-cysteine + L-Cysteine <=> [Enzyme]-S-sulfanylcysteine + L-Alanine (R07460, EC 2.8.1.7). Catalysed by cysteine desulfurase: SR900_07180.
  7,8-Dihydrobiopterin => Tetrahydrobiopterin. Tetrahydrobiopterin + NADP+ <=> 7,8-Dihydrobiopterin + NADPH + H+ (R11765, EC 1.5.1.3). Catalysed by dihydrofolate reductase: folA.
  THF-polyglutamate <=> THF-polyglutamate. ATP + THF-polyglutamate(n) + L-Glutamate <=> ADP + Orthophosphate + THF-polyglutamate(n+1) (R04241, EC 6.3.2.17). Catalysed by dihydrofolate synthase / folylpolyglutamate synthase: folC.

Modules complete in this genome
  Riboflavin biosynthesis, plants and bacteria, GTP => riboflavin/FMN/FAD (M00125)
  Tetrahydrofolate biosynthesis, GTP => THF (M00126)
  Adenine ribonucleotide biosynthesis, IMP => ADP,ATP (M00049)
  Pyrimidine ribonucleotide biosynthesis, UMP => UDP/UTP,CDP/CTP (M00052)
  NAD biosynthesis, aspartate => quinolinate => NAD (M00115)
  Ubiquinone biosynthesis, prokaryotes, chorismate (+ polyprenyl-PP) => ubiquinol (M00117)
  Glutathione biosynthesis, glutamate => glutathione (M00118)
  Coenzyme A biosynthesis, pantothenate => CoA (M00120)
  Heme biosynthesis, plants and bacteria, glutamate => heme (M00121)
  Biotin biosynthesis, pimeloyl-ACP/CoA => biotin (M00123)
  Siroheme biosynthesis, glutamyl-tRNA => siroheme (M00846)
  Lipoic acid biosynthesis, plants and bacteria, octanoyl-ACP => dihydrolipoyl-E2/H (M00881)
